# Cardiolipin Biosynthesis CL(22:5(4Z,7Z,10Z,13Z,16Z)/22:6(4Z,7Z,10Z,13Z,16Z,19Z)/22:5(4Z,7Z,10Z,13Z,16Z)/16:0) (SMP0287678)

Organism: Homo sapiens
Category: Metabolite Pathway / Metabolic

## Description
Cardiolipin (CL) is an important component of the inner mitochondrial membrane where it constitutes about 20% of the total lipid composition. It is essential for the optimal function of numerous enzymes that are involved in mitochondrial energy metabolism (Wikipedia). Cardiolipin biosynthesis occurs mainly in the mitochondria, but there also exists an alternative synthesis route for CDP-diacylglycerol that takes place in the endoplasmic reticulum. This second route may supplement this pathway. All membrane-localized enzymes are coloured dark green in the image. First, dihydroxyacetone phosphate (or glycerone phosphate) from glycolysis is used by the cytosolic enzyme glycerol-3-phosphate dehydrogenase [NAD(+)] to synthesize sn-glycerol 3-phosphate. Second, the mitochondrial outer membrane enzyme glycerol-3-phosphate acyltransferase esterifies an acyl-group to the sn-1 position of sn-glycerol 3-phosphate to form 1-acyl-sn-glycerol 3-phosphate (lysophosphatidic acid or LPA). Third, the enzyme 1-acyl-sn-glycerol-3-phosphate acyltransferase converts LPA into phosphatidic acid (PA or 1,2-diacyl-sn-glycerol 3-phosphate) by esterifying an acyl-group to the sn-2 position of the glycerol backbone. PA is then transferred to the inner mitochondrial membrane to continue cardiolipin synthesis. Fourth, magnesium-dependent phosphatidate cytidylyltransferase catalyzes the conversion of PA into CDP-diacylglycerol. Fifth, CDP-diacylglycerol--glycerol-3-phosphate 3-phosphatidyltransferase synthesizes phosphatidylglycerophosphate (PGP). Sixth, phosphatidylglycerophosphatase and protein-tyrosine phosphatase dephosphorylates PGP to form phosphatidylglycerol (PG). Last, cardiolipin synthase catalyzes the synthesis of cardiolipin by transferring a phosphatidyl group from a second CDP-diacylglycerol to PG. It requires a divalent metal cation cofactor.

## References
PMID 16678169, PMID 21173190, PMID 22409430, PMID 18238778, PMID 16460752, PMID 24549054, PMID 7772607, PMID 14702039, PMID 17974005